A KEGG organism pathway
Organism: Escherichia coli O157:H7 Xuzhou21 (EHEC) (Prokaryotes > Bacteria > Enterobacteria > Escherichia)
Genes are placed on KEGG's reference pathway by orthology. The organism may not use every step.

Reaction sequence 1
(1) alpha-D-Glucose => alpha-D-Glucose 6-phosphate. ATP + alpha-D-Glucose <=> ADP + alpha-D-Glucose 6-phosphate (R01786, EC 2.7.1.2). Catalysed by glucokinase: glk (CDCO157_3032).
(2) alpha-D-Glucose 6-phosphate <=> D-Fructose 6-phosphate (R13199, EC 5.3.1.9). Catalysed by glucose-6-phosphate isomerase: pgi (CDCO157_4691).
(3) D-Fructose 6-phosphate => D-Fructose 1,6-bisphosphate. ATP + D-Fructose 6-phosphate <=> ADP + D-Fructose 1,6-bisphosphate (R00756, EC 2.7.1.11). Catalysed by 6-phosphofructokinase 1: pfkA (CDCO157_4580); 6-phosphofructokinase 2: CDCO157_2263.
(4) D-Fructose 1,6-bisphosphate <=> Glycerone phosphate + D-Glyceraldehyde 3-phosphate (R01068, EC 4.1.2.13). Catalysed by fructose-bisphosphate aldolase, class II: CDCO157_3547, CDCO157_4753; fructose-bisphosphate aldolase, class I: CDCO157_2677.
(5) Glycerone phosphate <=> D-Glyceraldehyde 3-phosphate. D-Glyceraldehyde 3-phosphate <=> Glycerone phosphate (R01015, EC 5.3.1.1). Catalysed by triosephosphate isomerase (TIM): tpiA (CDCO157_4584).
(6) D-Glyceraldehyde 3-phosphate <=> 3-Phospho-D-glyceroyl phosphate. D-Glyceraldehyde 3-phosphate + Orthophosphate + NAD+ <=> 3-Phospho-D-glyceroyl phosphate + NADH + H+ (R01061, EC 1.2.1.12). Catalysed by glyceraldehyde 3-phosphate dehydrogenase (phosphorylating): CDCO157_1866.
(7) 3-Phospho-D-glyceroyl phosphate <=> 3-Phospho-D-glycerate. ATP + 3-Phospho-D-glycerate <=> ADP + 3-Phospho-D-glyceroyl phosphate (R01512, EC 2.7.2.3). Catalysed by phosphoglycerate kinase: pgk (CDCO157_3548).
(8) 3-Phospho-D-glycerate <=> 2-Phospho-D-glycerate. 2-Phospho-D-glycerate <=> 3-Phospho-D-glycerate (R01518, EC 5.4.2.11, 5.4.2.12). Catalysed by 2,3-bisphosphoglycerate-dependent phosphoglycerate mutase: CDCO157_0763; 2,3-bisphosphoglycerate-independent phosphoglycerate mutase: CDCO157_4227; 2,3-bisphosphoglycerate-dependent phosphoglycerate mutase: CDCO157_5037.
(9) 2-Phospho-D-glycerate <=> Phosphoenolpyruvate. 2-Phospho-D-glycerate <=> Phosphoenolpyruvate + H2O (R00658, EC 4.2.1.11). Catalysed by enolase 1/2/3: eno (CDCO157_3394).
(10) Phosphoenolpyruvate => Pyruvate. ATP + Pyruvate <=> ADP + Phosphoenolpyruvate (R00200, EC 2.7.1.40). Catalysed by pyruvate kinase: CDCO157_2217, CDCO157_2399.

Further reactions
D-Fructose 1,6-bisphosphate => D-Fructose 6-phosphate. D-Fructose 1,6-bisphosphate + H2O <=> D-Fructose 6-phosphate + Orthophosphate (R00762, EC 3.1.3.11). Catalysed by fructose-1,6-bisphosphatase II: CDCO157_3557, glpX (CDCO157_4590); fructose-1,6-bisphosphatase I: CDCO157_4895.
beta-D-Glucose => beta-D-Glucose 6-phosphate. ATP + beta-D-Glucose <=> ADP + beta-D-Glucose 6-phosphate (R01600, EC 2.7.1.2). Catalysed by glucokinase: glk.
alpha-D-Glucose 6-phosphate <=> beta-D-Glucose 6-phosphate (R02739, EC 5.3.1.9). Catalysed by glucose-6-phosphate isomerase: pgi.
alpha-D-Glucose 6-phosphate <=> beta-D-Fructose 6-phosphate (R02740, EC 5.3.1.9). Catalysed by glucose-6-phosphate isomerase: pgi.

Compounds on the reference map, across all species
Pyruvate; Acetyl-CoA; D-Glucose; Acetate; Oxaloacetate; Thiamin diphosphate; Phosphoenolpyruvate; Acetaldehyde; D-Fructose 6-phosphate; D-Glucose 1-phosphate; Glycerone phosphate; D-Glyceraldehyde 3-phosphate; (S)-Lactate; 3-Phospho-D-glycerate; beta-D-Glucose; 3-Phospho-D-glyceroyl phosphate; alpha-D-Glucose; D-Fructose 1,6-bisphosphate; Ethanol; 2-Phospho-D-glycerate; alpha-D-Glucose 6-phosphate; 2,3-Bisphospho-D-glycerate; beta-D-Glucose 6-phosphate; Salicin; 2-(alpha-Hydroxyethyl)thiamine diphosphate; Arbutin; Arbutin 6-phosphate; Salicin 6-phosphate; Enzyme N6-(lipoyl)lysine; Enzyme N6-(dihydrolipoyl)lysine; [Dihydrolipoyllysine-residue acetyltransferase] S-acetyldihydrolipoyllysine

The pathway described above: Glycolysis / Gluconeogenesis - Escherichia coli O157:H7 Xuzhou21 (EHEC)
KEGG pathway elx00010
Class: Metabolism > Carbohydrate metabolism

Glycolysis is the process of converting glucose into pyruvate and generating small amounts of ATP (energy) and NADH (reducing power). It is a central pathway that produces important precursor metabolites: six-carbon compounds of glucose-6P and fructose-6P and three-carbon compounds of glycerone-P, glyceraldehyde-3P, glycerate-3P, phosphoenolpyruvate, and pyruvate. Acetyl-CoA, another important precursor metabolite, is produced by oxidative decarboxylation of pyruvate. When the enzyme genes of this pathway are examined in completely sequenced genomes, the reaction steps of three-carbon compounds from glycerone-P to pyruvate form a conserved core module, which is found in almost all organisms and which sometimes contains operon structures in bacterial genomes. Gluconeogenesis is a synthesis pathway of glucose from noncarbohydrate precursors. It is essentially a reversal of glycolysis with minor variations of alternative paths.

Modules complete in this genome
Glycolysis, core module involving three-carbon compounds (M00002)
Gluconeogenesis, oxaloacetate => fructose-6P (M00003)
Glycolysis (Embden-Meyerhof pathway), glucose => pyruvate (M00001)
Pyruvate oxidation, pyruvate => acetyl-CoA (M00307)

Related pathways
Citrate cycle (TCA cycle); Pentose phosphate pathway; Starch and sucrose metabolism; Pyruvate metabolism; Propanoate metabolism; Carbon fixation by Calvin cycle
